KBase model GCF_000025885.1: Transport
Organism: Aminobacterium colombiense DSM 12261
45 reactions and 39 genes.
The model file names no subsystems; reactions are grouped by the subsystem or pathway that their identifiers have in BiGG, VMH, KEGG or MetaCyc, so a group may be only a fragment of its pathway.

reaction | equation | compartment | EC | gene rule | PMID
Transport of dicarboxylates, extracellular | H+ [extracellular space] + Fumarate [extracellular space] <-> H+ [cytosol] + Fumarate [cytosol] | several | 2.A.56.-.- | AMICO_RS01055 and AMICO_RS06845 and AMICO_RS08540 and AMICO_RS01010 and AMICO_RS06730 and AMICO_RS09545 and AMICO_RS00965 and AMICO_RS06660 and AMICO_RS09325 and dctP [AMICO_RS08615] and AMICO_RS08105 and AMICO_RS07865 and dctP [AMICO_RS04695] | -
Transport of succinate, extracellular | Succinate [extracellular space] + H+ [extracellular space] <-> Succinate [cytosol] + H+ [cytosol] | several | 2.A.56.-.- | AMICO_RS01055 and AMICO_RS06845 and AMICO_RS01010 and AMICO_RS06730 and dctP [AMICO_RS04695] and AMICO_RS09545 and AMICO_RS00965 and AMICO_RS06660 and AMICO_RS09325 and dctP [AMICO_RS08615] and AMICO_RS08105 and AMICO_RS07865 and AMICO_RS08540 | -
L-methionine R-oxide transport via ABC system | H2O [cytosol] + ATP [cytosol] + L-methionine R-oxide [extracellular space] -> ADP [cytosol] + Phosphate [cytosol] + H+ [cytosol] + L-methionine R-oxide [cytosol] | several | - | AMICO_RS08500 and AMICO_RS08505 | -
Lead (Pb+2) ABC transporter | H2O [cytosol] + ATP [cytosol] + Pb [cytosol] -> ADP [cytosol] + Phosphate [cytosol] + H+ [cytosol] + Pb [extracellular space] | several | - | AMICO_RS09635 and AMICO_RS00290 and AMICO_RS05340 | -
oligopeptide-transporting ATPase | H2O [cytosol] + ATP [cytosol] + L-alanylglycine [extracellular space] -> ADP [cytosol] + Phosphate [cytosol] + H+ [cytosol] + L-alanylglycine [cytosol] | several | 3.6.3.23, 3.A.1.5.- | (AMICO_RS08455 and AMICO_RS04010) or AMICO_RS09050 or (AMICO_RS08460 and AMICO_RS04005) or (AMICO_RS08445 and AMICO_RS04015) or (AMICO_RS02365 and AMICO_RS08715 and AMICO_RS09040) | -
Dipeptide transport via ABC system (ala-thr) | H2O [cytosol] + ATP [cytosol] + ala-L-Thr-L [extracellular space] -> ADP [cytosol] + Phosphate [cytosol] + H+ [cytosol] + ala-L-Thr-L [cytosol] | several | 3.A.1.5.- | (AMICO_RS08455 and AMICO_RS04010) or AMICO_RS09050 or (AMICO_RS08460 and AMICO_RS04005) or (AMICO_RS08445 and AMICO_RS04015) or (AMICO_RS02365 and AMICO_RS08715 and AMICO_RS09040) | -
Dipeptide transport via ABC system (ala-glu) | H2O [cytosol] + ATP [cytosol] + ala-L-glu-L [extracellular space] -> ADP [cytosol] + Phosphate [cytosol] + H+ [cytosol] + ala-L-glu-L [cytosol] | several | 3.A.1.5.- | (AMICO_RS08455 and AMICO_RS04010) or AMICO_RS09050 or (AMICO_RS08460 and AMICO_RS04005) or (AMICO_RS08445 and AMICO_RS04015) or (AMICO_RS02365 and AMICO_RS08715 and AMICO_RS09040) | -
chromate transport out via proton antiport | H+ [extracellular space] + chromate [cytosol] <-> H+ [cytosol] + chromate [extracellular space] | several | 2.A.51.-.- | AMICO_RS06540 | -
oligopeptide-transporting ATPase | H2O [cytosol] + ATP [cytosol] + Cys-Gly [extracellular space] -> ADP [cytosol] + Phosphate [cytosol] + H+ [cytosol] + Cys-Gly [cytosol] | several | 3.6.3.23, 3.A.1.5.- | (AMICO_RS08455 and AMICO_RS04010) or AMICO_RS09050 or (AMICO_RS08460 and AMICO_RS04005) or (AMICO_RS08445 and AMICO_RS04015) or (AMICO_RS02365 and AMICO_RS08715 and AMICO_RS09040) | -
oligopeptide-transporting ATPase | H2O [cytosol] + ATP [cytosol] + Gly-Met [extracellular space] -> ADP [cytosol] + Phosphate [cytosol] + H+ [cytosol] + Gly-Met [cytosol] | several | 3.6.3.23, 3.A.1.5.- | (AMICO_RS08455 and AMICO_RS04010) or AMICO_RS09050 or (AMICO_RS08460 and AMICO_RS04005) or (AMICO_RS08445 and AMICO_RS04015) or (AMICO_RS02365 and AMICO_RS08715 and AMICO_RS09040) | -
oligopeptide-transporting ATPase | H2O [cytosol] + ATP [cytosol] + ala-L-asp-L [extracellular space] -> ADP [cytosol] + Phosphate [cytosol] + H+ [cytosol] + ala-L-asp-L [cytosol] | several | 3.6.3.23, 3.A.1.5.- | (AMICO_RS08455 and AMICO_RS04010) or AMICO_RS09050 or (AMICO_RS08460 and AMICO_RS04005) or (AMICO_RS08445 and AMICO_RS04015) or (AMICO_RS02365 and AMICO_RS08715 and AMICO_RS09040) | -
Gly-Phe ABC transporters | H2O [cytosol] + ATP [cytosol] + Gly-Phe [extracellular space] -> ADP [cytosol] + Phosphate [cytosol] + H+ [cytosol] + Gly-Phe [cytosol] | several | 3.A.1.5.- | (AMICO_RS08455 and AMICO_RS04010) or AMICO_RS09050 or (AMICO_RS08460 and AMICO_RS04005) or (AMICO_RS08445 and AMICO_RS04015) or (AMICO_RS02365 and AMICO_RS08715 and AMICO_RS09040) | -
Gly-Cys ABC transporters | H2O [cytosol] + ATP [cytosol] + Gly-Cys [extracellular space] -> ADP [cytosol] + Phosphate [cytosol] + H+ [cytosol] + Gly-Cys [cytosol] | several | 3.A.1.5.- | (AMICO_RS08455 and AMICO_RS04010) or AMICO_RS09050 or (AMICO_RS08460 and AMICO_RS04005) or (AMICO_RS08445 and AMICO_RS04015) or (AMICO_RS02365 and AMICO_RS08715 and AMICO_RS09040) | -
Xanthine ion-coupled transport | H+ [extracellular space] + XAN [extracellular space] <-> H+ [cytosol] + XAN [cytosol] | several | 2.A.40.-.- | AMICO_RS02010 | -
oligopeptide-transporting ATPase | H2O [cytosol] + ATP [cytosol] + Gly-Gln [extracellular space] -> ADP [cytosol] + Phosphate [cytosol] + H+ [cytosol] + Gly-Gln [cytosol] | several | 3.6.3.23, 3.A.1.5.- | (AMICO_RS08455 and AMICO_RS04010) or AMICO_RS09050 or (AMICO_RS08460 and AMICO_RS04005) or (AMICO_RS08445 and AMICO_RS04015) or (AMICO_RS02365 and AMICO_RS08715 and AMICO_RS09040) | -
ATP phosphohydrolase (vitamin B12-importing) | H2O [cytosol] + ATP [cytosol] + Vitamin B12r [extracellular space] -> ADP [cytosol] + Phosphate [cytosol] + H+ [cytosol] + Vitamin B12r [cytosol] | several | 3.6.3.33 | AMICO_RS01700 and AMICO_RS01695 | -
glycine reversible transport via sodium symport | Glycine [extracellular space] + Na+ [extracellular space] <-> Glycine [cytosol] + Na+ [cytosol] | several | - | AMICO_RS00545 | -
monosaccharide-transporting ATPase | H2O [cytosol] + ATP [cytosol] + Thyminose [extracellular space] -> ADP [cytosol] + Phosphate [cytosol] + H+ [cytosol] + Thyminose [cytosol] | several | 3.6.3.17 | AMICO_RS01810 | -
Arsenate transporter | Arsenate [cytosol] -> Arsenate [extracellular space] | several | - | AMICO_RS09210 | -
Gly-Try ABC transporters | H2O [cytosol] + ATP [cytosol] + Gly-Tyr [extracellular space] -> ADP [cytosol] + Phosphate [cytosol] + H+ [cytosol] + Gly-Tyr [cytosol] | several | 3.A.1.5.- | (AMICO_RS08455 and AMICO_RS04010) or AMICO_RS09050 or (AMICO_RS08460 and AMICO_RS04005) or (AMICO_RS08445 and AMICO_RS04015) or (AMICO_RS02365 and AMICO_RS08715 and AMICO_RS09040) | -
Proton sodium antiport | H+ [cytosol] + Na+ [extracellular space] <-> H+ [extracellular space] + Na+ [cytosol] | several | - | AMICO_RS01115 or AMICO_RS01115 | -
cobalt transport in/out via permease (no H+) | Co2+ [cytosol] <-> Co2+ [extracellular space] | several | - | corA [AMICO_RS06530] | -
L-methionine S-oxide transport via ABC system | H2O [cytosol] + ATP [cytosol] + L-Methionine S-oxide [extracellular space] -> ADP [cytosol] + Phosphate [cytosol] + H+ [cytosol] + L-Methionine S-oxide [cytosol] | several | - | AMICO_RS08500 and AMICO_RS08505 | -
chlorideion transport out via diffusion | Cl- [cytosol] <-> Cl- [extracellular space] | several | - | AMICO_RS01345 | -
oligopeptide-transporting ATPase | H2O [cytosol] + ATP [cytosol] + Ala-Leu [extracellular space] -> ADP [cytosol] + Phosphate [cytosol] + H+ [cytosol] + Ala-Leu [cytosol] | several | 3.6.3.23, 3.A.1.5.- | (AMICO_RS08455 and AMICO_RS04010) or AMICO_RS09050 or (AMICO_RS08460 and AMICO_RS04005) or (AMICO_RS08445 and AMICO_RS04015) or (AMICO_RS02365 and AMICO_RS08715 and AMICO_RS09040) | -
oligopeptide-transporting ATPase | H2O [cytosol] + ATP [cytosol] + gly-asp-L [extracellular space] -> ADP [cytosol] + Phosphate [cytosol] + H+ [cytosol] + gly-asp-L [cytosol] | several | 3.6.3.23 | (AMICO_RS08455 and AMICO_RS04010) or AMICO_RS09050 or (AMICO_RS08460 and AMICO_RS04005) or (AMICO_RS08445 and AMICO_RS04015) or (AMICO_RS02365 and AMICO_RS08715 and AMICO_RS09040) | -
Hypoxanthine ion-coupled transport | H+ [extracellular space] + HYXN [extracellular space] <-> H+ [cytosol] + HYXN [cytosol] | several | - | AMICO_RS06030 | -
Dipeptide transport via ABC system (gly-pro-L) | H2O [cytosol] + ATP [cytosol] + gly-pro-L [extracellular space] -> ADP [cytosol] + Phosphate [cytosol] + H+ [cytosol] + gly-pro-L [cytosol] | several | 3.A.1.5.- | (AMICO_RS08455 and AMICO_RS04010) or AMICO_RS09050 or (AMICO_RS08460 and AMICO_RS04005) or (AMICO_RS08445 and AMICO_RS04015) or (AMICO_RS02365 and AMICO_RS08715 and AMICO_RS09040) | -
D-ribose transport out via ABC system | H2O [cytosol] + ATP [cytosol] + D-Ribose [cytosol] -> ADP [cytosol] + Phosphate [cytosol] + H+ [cytosol] + D-Ribose [extracellular space] | several | 3.A.1.2.- | AMICO_RS01810 | -
Gly-Leu ABC transporters | H2O [cytosol] + ATP [cytosol] + Gly-Leu [extracellular space] -> ADP [cytosol] + Phosphate [cytosol] + H+ [cytosol] + Gly-Leu [cytosol] | several | 3.A.1.5.- | (AMICO_RS08455 and AMICO_RS04010) or AMICO_RS09050 or (AMICO_RS08460 and AMICO_RS04005) or (AMICO_RS08445 and AMICO_RS04015) or (AMICO_RS02365 and AMICO_RS08715 and AMICO_RS09040) | -
Biotin ABC transporter | H2O [cytosol] + ATP [cytosol] + BIOT [extracellular space] -> ADP [cytosol] + Phosphate [cytosol] + H+ [cytosol] + BIOT [cytosol] | several | - | AMICO_RS09400 | -
O2 transport via diffusion | O2 [extracellular space] <-> O2 [cytosol] | several | - | - | -
Vitamin ABC transport | H2O [cytosol] + ATP [cytosol] + Vitamin B12 [extracellular space] -> ADP [cytosol] + Phosphate [cytosol] + H+ [cytosol] + Vitamin B12 [cytosol] | several | - | AMICO_RS01700 and AMICO_RS01695 | -
Dipeptide transport via ABC system (gly-glu) | H2O [cytosol] + ATP [cytosol] + gly-glu-L [extracellular space] -> ADP [cytosol] + Phosphate [cytosol] + H+ [cytosol] + gly-glu-L [cytosol] | several | - | (AMICO_RS08455 and AMICO_RS04010) or AMICO_RS09050 or (AMICO_RS08460 and AMICO_RS04005) or (AMICO_RS08445 and AMICO_RS04015) or (AMICO_RS02365 and AMICO_RS08715 and AMICO_RS09040) | -
oligopeptide-transporting ATPase | H2O [cytosol] + ATP [cytosol] + Ala-Gln [extracellular space] -> ADP [cytosol] + Phosphate [cytosol] + H+ [cytosol] + Ala-Gln [cytosol] | several | 3.6.3.23, 3.A.1.5.- | (AMICO_RS08455 and AMICO_RS04010) or AMICO_RS09050 or (AMICO_RS08460 and AMICO_RS04005) or (AMICO_RS08445 and AMICO_RS04015) or (AMICO_RS02365 and AMICO_RS08715 and AMICO_RS09040) | -
Dipeptide transport via ABC system (met-ala) | H2O [cytosol] + ATP [cytosol] + met-L-ala-L [extracellular space] -> ADP [cytosol] + Phosphate [cytosol] + H+ [cytosol] + met-L-ala-L [cytosol] | several | 3.A.1.5.- | (AMICO_RS08455 and AMICO_RS04010) or AMICO_RS09050 or (AMICO_RS08460 and AMICO_RS04005) or (AMICO_RS08445 and AMICO_RS04015) or (AMICO_RS02365 and AMICO_RS08715 and AMICO_RS09040) | -
Dipeptide transport via ABC system (gly-asn) | H2O [cytosol] + ATP [cytosol] + gly-asn-L [extracellular space] -> ADP [cytosol] + Phosphate [cytosol] + H+ [cytosol] + gly-asn-L [cytosol] | several | 3.A.1.5.- | (AMICO_RS08455 and AMICO_RS04010) or AMICO_RS09050 or (AMICO_RS08460 and AMICO_RS04005) or (AMICO_RS08445 and AMICO_RS04015) or (AMICO_RS02365 and AMICO_RS08715 and AMICO_RS09040) | -
oligopeptide-transporting ATPase | H2O [cytosol] + ATP [cytosol] + Ala-His [extracellular space] -> ADP [cytosol] + Phosphate [cytosol] + H+ [cytosol] + Ala-His [cytosol] | several | 3.6.3.23, 3.A.1.5.- | (AMICO_RS08455 and AMICO_RS04010) or AMICO_RS09050 or (AMICO_RS08460 and AMICO_RS04005) or (AMICO_RS08445 and AMICO_RS04015) or (AMICO_RS02365 and AMICO_RS08715 and AMICO_RS09040) | -
CO2 transporter via diffusion | CO2 [extracellular space] <-> CO2 [cytosol] | several | - | - | -
ammonium transport out via K+ antiport | NH3 [extracellular space] + K+ [cytosol] -> NH3 [cytosol] + K+ [extracellular space] | several | - | - | -
sulfate transport in via proton symport | Sulfate [extracellular space] + H+ [extracellular space] -> Sulfate [cytosol] + H+ [cytosol] | several | 2.A.53.-.- | - | -
Copper transport via ABC system | H2O [cytosol] + ATP [cytosol] + Cu2+ [extracellular space] -> ADP [cytosol] + Phosphate [cytosol] + Cu2+ [cytosol] + H+ [cytosol] | several | - | AMICO_RS09635 and AMICO_RS05340 and AMICO_RS00290 | -
Copper-transporting ATPase | H2O [cytosol] + ATP [cytosol] + Cu2+ [cytosol] -> ADP [cytosol] + Phosphate [cytosol] + Cu2+ [extracellular space] + H+ [cytosol] | several | 3.6.3.-, 3.6.3.4, 3.A.3.-.- | AMICO_RS09635 and AMICO_RS05340 and AMICO_RS00290 | -
Mg2+-importing ATPase | H2O [cytosol] + ATP [cytosol] + Mg [extracellular space] -> ADP [cytosol] + Phosphate [cytosol] + H+ [cytosol] + Mg [cytosol] | several | 3.6.3.2, 7.2.2.m | - | -
magnesium transport in/out via permease (no H+) | Mg [cytosol] <-> Mg [extracellular space] | several | 1.A.35.-.- | corA [AMICO_RS06530] | -